AGORA2 Acinetobacter baumannii NIPH 24: Propanoate metabolism
Organism: Acinetobacter baumannii NIPH 24
8 reactions and 10 genes.

1. Acetoacetyl Coenzyme A:Acetate Coa-Transferase, EC 6.2.1.16
   Acetoacetate + ATP + CoA => Acetoacetyl-CoA + AMP + Diphosphate  (cytosol)
   Genes: (F996_RS21200 or F996_RS16110) or ((F996_RS21200 or F996_RS16110 or F996_RS22235) and unknown gene)

2. Acetate Coenzyme A Ligase (ADP-Forming), EC 6.2.1.13
   ATP + CoA + Propionate => ADP + phosphate + Propanoyl-CoA  (cytosol)
   Genes: unknown gene and F996_RS06110

3. 2-Methylcitrate Synthase, EC 2.3.3.5
   H2O + Oxaloacetate + Propanoyl-CoA => 2-methylcitrate(3-) + CoA + H+  (cytosol)
   Genes: F996_RS04700

4. 2-methylcitrate dehydratase, EC 4.2.1.79
   2-methylcitrate(3-) => (Z)-but-2-ene-1,2,3-tricarboxylate + H2O  (cytosol)
   Genes: F996_RS04695

5. 2-Methylisocitrate Dehydratase, EC 4.2.1.99
   (Z)-but-2-ene-1,2,3-tricarboxylate + H2O <=> (2S,3R)-3-hydroxybutane-1,2,3-tricarboxylate  (cytosol)
   Genes: F996_RS12150

6. methylisocitrate lyase, EC 4.1.3.30
   (2S,3R)-3-hydroxybutane-1,2,3-tricarboxylate <=> Pyruvate + Succinate  (cytosol)
   Genes: F996_RS04705

7. Phosphate acetyltransferase, EC 2.3.1.8
   phosphate + Propanoyl-CoA => CoA + Propanoyl phosphate  (cytosol)
   Genes: F996_RS20780

8. Propionate kinase, EC 2.7.2.1
   ADP + Propanoyl phosphate <=> ATP + Propionate  (cytosol)
   Genes: F996_RS20775